Pantothenate and CoA biosynthesis in Lachnospira eligens
Subsystem of Eubacterium_eligens (ChildrenGutMicrobialGEMs), a genome-scale metabolic model of Lachnospira eligens. It holds 12 reactions.

- H+ + NADPH + ALCTT <-> NADP + 2,3-Dihydroxy-isovalerate in the cyrosol. 2,3-Dihydroxy-3-methylbutanoate:NADP+ oxidoreductase (isomerizing) (EC 1.1.1.86), no gene assigned.
- 2,3-Dihydroxy-isovalerate -> H2O + 3-Methyl-2-oxobutanoate in the cyrosol. 2,3-Dihydroxy-3-methylbutanoate hydro-lyase (EC 4.2.1.9), no gene assigned.
- H2O + 3-Methyl-2-oxobutanoate + 5-10-Methylenetetrahydrofolate -> Tetrahydrofolate + 2-Dehydropantoate in the cyrosol. 5,10-Methylenetetrahydrofolate:3-methyl-2-oxobutanoate (EC 2.1.2.11), encoded by unknown gene.
- NADP + Pantoate <-> H+ + NADPH + 2-Dehydropantoate in the cyrosol. Pantoate NADP 2 oxidoreductase (EC 1.1.1.169), no gene assigned.
- Pantoate + beta-Alanine -> H2O + PAN in the cyrosol. Pantothenate amidohydrolase (EC 3.5.1.22), encoded by unknown gene.
- ATP + PAN <-> ADP + 4-phosphopantothenate in the cyrosol. ATP:pantothenate 4'-phosphotransferase (EC 2.7.1.33), no gene assigned.
- CTP + L-Cysteine + 4-phosphopantothenate -> PPi + CMP + (R)-4'-Phosphopantothenoyl-L-cysteine in the cyrosol. phosphopantothenate-cysteine ligase (EC 6.3.2.5), no gene assigned.
- H+ + (R)-4'-Phosphopantothenoyl-L-cysteine -> CO2 + Phosphopantetheine in the cyrosol. N-[(R)-4'-Phosphopantothenoyl]-L-cysteine carboxy-lyase (EC 4.1.1.36), no gene assigned.
- ATP + Phosphopantetheine <-> PPi + Dephospho-CoA in the cyrosol. ATP:pantetheine-4'-phosphate adenylyltransferase (EC 2.7.7.3), no gene assigned.
- ATP + Dephospho-CoA -> ADP + CoA in the cyrosol. ATP:dephospho-CoA 3'-phosphotransferase (EC 2.7.1.24), no gene assigned.
- Phosphopantetheine + apo-ACP -> H2O + ACP in the cyrosol. [Acyl-carrier-protein] 4'-pantetheine-phosphohydrolase (EC 3.1.4.14), encoded by unknown gene.
- ATP + L-Cysteine + 4-phosphopantothenate -> PPi + (R)-4'-Phosphopantothenoyl-L-cysteine + AMP in the cyrosol. 4 Phosphopantothenate L cysteine ligase (EC 6.3.2.5), no gene assigned.